Pyrimidine synthesis in Bacillus cereus BAG6O 1
Subsystem of AGORA2 Bacillus cereus BAG6O 1, a genome-scale metabolic model of Bacillus cereus BAG6O 1, version 2.01. It holds 21 reactions and 21 genes.

reaction | equation | compartment | EC | gene rule | PMID
CBPS: Carbamoyl-Phosphate Synthase (Glutamine-Hydrolysing) | 2 ATP + L-glutamine + H2O + Bicarbonate → 2 ADP + Carbamoyl phosphate + L-glutamate + 2 H+ + phosphate | cytosol | 6.3.5.5 | 1053192.3.1668_4.peg or 1053192.3.1669_1.peg | -
ASPCT: aspartate carbamoyltransferase | L-aspartate + Carbamoyl phosphate → N-Carbamoyl-L-aspartate + H+ + phosphate | cytosol | 2.1.3.2 | 1053192.3.1666_5.peg | -
DHORTS: Dihydroorotase | (S)-dihydroorotate + H2O ⇌ N-Carbamoyl-L-aspartate + H+ | cytosol | 3.5.2.3 | 1053192.3.1667_6.peg | -
CTPS2: CTP Synthase (Glutamine) | ATP + L-glutamine + H2O + UTP → ADP + CTP + L-glutamate + 2 H+ + phosphate | cytosol | 6.3.4.2 | 1053192.3.223_19.peg | -
OROTPT: Orotidine-5-phosphate pyrophosphate phosphoribosyltransferase | Orotate + 5-Phospho-alpha-D-ribose 1-diphosphate → Orotidine 5-phosphate + Diphosphate | cytosol | 2.4.2.10 | 1053192.3.1673_13.peg | -
OMPDC: Orotidine-5-Phosphate Decarboxylase | H+ + Orotidine 5-phosphate → CO2 + UMP | cytosol | 4.1.1.23 | 1053192.3.1672_14.peg | -
URIK1: Uridine Kinase (ATP:Uridine) | ATP + Uridine → ADP + H+ + UMP | cytosol | 2.7.1.213, 2.7.1.48 | IEK_RS05720 or (WP_001080560.1 or WP_000537080.1 or WP_000107737.1 or IEK_RS12470 or IEK_RS12220) | -
URIK10: cytidine kinase (dCTP:Cytidine) | Cytidine + dCTP → CMP + dCDP + H+ | cytosol | 2.7.1.48 | IEK_RS05720 | -
URIK11: cytidine kinase (dUTP:Cytidine) | Cytidine + dUTP → CMP + dUDP + H+ | cytosol | 2.7.1.48 | IEK_RS05720 | -
URIK12: cytidine kinase (dATP:Cytidine) | Cytidine + dATP → CMP + dADP + H+ | cytosol | 2.7.1.48 | IEK_RS05720 | -
URIK13: cytidine kinase (dGTP:Cytidine) | Cytidine + dGTP → CMP + dGDP + H+ | cytosol | 2.7.1.48 | IEK_RS05720 | -
URIK14: cytidine kinase (dTTP:Cytidine) | Cytidine + dTTP → CMP + dTDP + H+ | cytosol | 2.7.1.48 | IEK_RS05720 | -
URIK2: uridine kinase (GTP:Uridine) | GTP + Uridine → GDP + H+ + UMP | cytosol | 2.7.1.48 | IEK_RS05720 or (WP_000107737.1 or IEK_RS12220 or IEK_RS12470 or WP_001080560.1 or WP_000537080.1) | -
URIK3: uridine kinase (ITP:Uridine) | ITP(3-) + Uridine → H+ + IDP(3-) + UMP | cytosol | 2.7.1.48 | IEK_RS05720 or (WP_000537080.1 or WP_001080560.1 or IEK_RS12470 or IEK_RS12220 or WP_000107737.1) | -
URIK4: uridine kinase (UTP:Uridine) | Uridine + UTP → H+ + UDP + UMP | cytosol | 2.7.1.48 | IEK_RS05720 | -
URIK5: uridine kinase (dCTP:Uridine) | dCTP + Uridine → dCDP + H+ + UMP | cytosol | 2.7.1.48 | IEK_RS05720 | -
URIK6: uridine kinase (dUTP:Uridine) | dUTP + Uridine → dUDP + H+ + UMP | cytosol | 2.7.1.48 | IEK_RS05720 | -
URIK7: uridine kinase (dATP:Uridine) | dATP + Uridine → dADP + H+ + UMP | cytosol | 2.7.1.48 | IEK_RS05720 | -
URIK8: uridine kinase (dGTP:Uridine) | dGTP + Uridine → dGDP + H+ + UMP | cytosol | 2.7.1.48 | IEK_RS05720 | -
URIK9: uridine kinase (dTTP:Uridine) | dTTP + Uridine → dTDP + H+ + UMP | cytosol | 2.7.1.48 | IEK_RS05720 | -
YUMPS: yUMP synthetase | alpha-D-Ribose 5-phosphate + uracil ⇌ H2O + Pseudouridine 5-phosphate | cytosol | 4.2.1.70 | (IEK_RS08685 and (IEK_RS04940 or IEK_RS25915 or IEK_RS24390)) or unknown genes and IEK_RS08270 and (IEK_RS19650 or WP_000440550.1) and unknown gene and IEK_RS04155) | -